Path2Models BMID000000141303: Lysine biosynthesis
Organism: Mycobacterium intracellulare MOTT-02
15 reactions and 19 genes.
The model assigns no subsystems; reactions are grouped by the KEGG pathway of their KEGG reaction, so a group may be only a fragment of its pathway. Arrows are two-way because the pipeline did not curate directions.

reaction | equation | compartment | EC | gene rule | PMID
ATP:L-aspartate 4-phosphotransferase | ATP + L-aspartate(1-) <=> 4-phosphonato-L-aspartic acid(2-) + ADP | intracellular | 2.7.2.4 | OCO_03460 | -
L-Aspartate-4-semialdehyde:NADP+ oxidoreductase (phosphorylating) | H(+) + 4-phosphonato-L-aspartic acid(2-) + NADPH <=> L-aspartate 4-semialdehyde + NADP(+) + phosphate | intracellular | 1.2.1.11 | OCO_03470 | -
L-Homoserine:NAD+ oxidoreductase | H(+) + NADH(2-) + L-aspartate 4-semialdehyde <=> L-homoserine zwitterion + NAD(+) | intracellular | 1.1.1.3 | OCO_15730 | -
L-homoserine:NADP+ oxidoreductase | H(+) + L-aspartate 4-semialdehyde + NADPH <=> L-homoserine zwitterion + NADP(+) | intracellular | 1.1.1.3 | OCO_15730 | -
2,3,4,5-Tetrahydrodipicolinate:NADP+ oxidoreductase | H(+) + NADPH + (S)-2,3-dihydrodipicolinate <=> (S)-2,3,4,5-tetrahydrodipicolinate(2-) + NADP(+) | intracellular | 1.3.1.26 | OCO_21600 or OCO_34880 or OCO_34900 | -
2,3,4,5-Tetrahydrodipicolinate:NAD+ oxidoreductase | H(+) + NADH(2-) + (S)-2,3-dihydrodipicolinate <=> (S)-2,3,4,5-tetrahydrodipicolinate(2-) + NAD(+) | intracellular | 1.3.1.26 | OCO_21600 or OCO_34880 or OCO_34900 | -
Succinyl-CoA:2,3,4,5-tetrahydropyridine-2,6-dicarboxylate N-succinyltransferase | H2O + (S)-2,3,4,5-tetrahydrodipicolinate(2-) + succinyl-CoA(5-) <=> CoA + L-2-succinylamino-6-oxoheptanedioate(3-) | intracellular | 2.3.1.117 | OCO_12540 | -
N-Succinyl-L-2,6-diaminoheptanedioate:2-oxoglutarate amino-transferase | L-2-succinylamino-6-oxoheptanedioate(3-) + L-glutamate <=> N-(3-carboxylatopropionyl)-LL-2,6-diaminopimelate(2-) + 2-oxoglutarate | intracellular | 2.6.1.17 | OCO_08440 | -
N-Succinyl-LL-2,6-diaminoheptanedioate amidohydrolase | succinate(2-) + (2S,6S)-2,6-diaminopimelic acid dizwitterion <=> N-(3-carboxylatopropionyl)-LL-2,6-diaminopimelate(2-) + H2O | intracellular | 3.5.1.18 | OCO_12570 | -
L-aspartate-4-semialdehyde hydro-lyase [adding pyruvate and cyclizing; (2S,4S)-4-hydroxy-2,3,4,5-tetrahydrodipicolinate-forming] | pyruvate + L-aspartate 4-semialdehyde <=> H(+) + H2O + (4S)-4-hydroxy-2,3,4,5-tetrahydro-(2S)-dipicolinate | intracellular | 4.3.3.-, 4.3.3.7 | OCO_16530 or OCO_32860 or OCO_34720 | -
UDP-N-acetylmuramoyl-L-alanyl-D-glutamyl-meso-2,6-diaminoheptanedioate:D-alanyl-D-alanine ligase(ADP-forming) | H(+) + UDP-N-acetylmuramoyl-L-alanyl-D-glutamyl-6-carboxy-L-lysyl-D-alanyl-D-alanine + ADP + phosphate <=> UDP-N-acetylmuramoyl-L-alanyl-D-gamma-glutamyl-meso-2,6-diaminoheptanedioate(4-) + ATP + D-alanyl-D-alanine | intracellular | 6.3.2.10, 6.3.2.15 | OCO_22800 | -
UDP-N-acetylmuramoyl-L-alanyl-D-glutamate:(L)-meso-2,6-diaminoheptanedioate gamma-ligase (ADP-forming) | H(+) + UDP-N-acetylmuramoyl-L-alanyl-D-gamma-glutamyl-meso-2,6-diaminoheptanedioate(4-) + ADP + phosphate <=> ATP + meso-2,6-diaminopimelic acid dizwitterion + UDP-N-acetylmuramoyl-L-alanyl-D-glutamate(4-) | intracellular | 6.3.2.13 | OCO_22790 | -
LL-2,6-Diaminoheptanedioate 2-epimerase | (2S,6S)-2,6-diaminopimelic acid dizwitterion <=> meso-2,6-diaminopimelic acid dizwitterion | intracellular | 5.1.1.7 | OCO_34460 | -
meso-2,6-diaminoheptanedioate carboxy-lyase (L-lysine-forming) | H(+) + meso-2,6-diaminopimelic acid dizwitterion <=> CO(2) + L-lysinium(1+) | intracellular | 4.1.1.20 | OCO_10460 or OCO_15720 | -
2-Hydroxybutane-1,2,4-tricarboxylate hydro-lyase | H2O + but-1-ene-1,2,4-tricarboxylate <=> (2R)-homocitrate | intracellular | 4.2.1.114, 4.2.1.36, 4.2.1.79 | OCO_19580 or OCO_31550 | -

Genes: OCO_03460, OCO_03470, OCO_15730, OCO_22800, OCO_16530, OCO_32860, OCO_34720, OCO_21600, OCO_34880, OCO_34900, OCO_12540, OCO_08440, OCO_12570, OCO_34460, OCO_10460, OCO_15720, OCO_22790, OCO_19580, OCO_31550